GCA_900475675.1 (dienerlab/2026_strain_course): 6-gingerol analog biosynthesis (engineered)
Organism: an organism or community that the file does not name
33 reactions.

reaction | equation | compartment | EC | gene rule | PMID
rxn00873_c0: Butanoate:CoA ligase (AMP-forming) | ATP + CoA + Butyrate => PPi + H+ + AMP + Butyryl-CoA | cytosol | 6.2.1.2, 6.2.1.3 | - | -
rxn00947_c0: Palmitate:CoA ligase (AMP-forming) | ATP + CoA + Palmitate => PPi + H+ + AMP + Palmitoyl-CoA | cytosol | 6.2.1.2, 6.2.1.3 | - | -
rxn05247_c0: FACOAL140(ISO) | ATP + CoA + fa1 => PPi + AMP + fa1coa | cytosol | 6.2.1.2, 6.2.1.3 | - | -
rxn05248_c0: FACOAL150(anteiso) | ATP + CoA + fa4 => PPi + AMP + fa4coa | cytosol | 6.2.1.2, 6.2.1.3 | - | -
rxn05249_c0: FACOAL150(ISO) | ATP + CoA + fa3 => PPi + AMP + fa3coa | cytosol | 6.2.1.2, 6.2.1.3 | - | -
rxn05250_c0: FACOAL160(ISO) | ATP + CoA + fa6 => PPi + AMP + fa6coa | cytosol | 6.2.1.2, 6.2.1.3 | - | -
rxn05251_c0: FACOAL170(anteiso) | ATP + CoA + fa12 => PPi + AMP + fa12coa | cytosol | 6.2.1.2, 6.2.1.3 | - | -
rxn05252_c0: FACOAL170(ISO) | ATP + CoA + fa11 => PPi + AMP + fa11coa | cytosol | 6.2.1.2, 6.2.1.3 | - | -
rxn05736_c0: acyl-coenzyme A ligase | ATP + CoA + Myristic acid => PPi + H+ + AMP + Myristoyl-CoA | cytosol | 6.2.1.2, 6.2.1.3 | - | -
rxn08448_c0: fatty-acid-CoA ligase (decanoate transport via vectoral Co-A coupling) | ATP [cytosol] + CoA [cytosol] + H+ [extracellular space] + Decanoate [extracellular space] => PPi [cytosol] + 2 H+ [cytosol] + AMP [cytosol] + Decanoyl-CoA [cytosol] | several | 6.2.1.2, 6.2.1.3 | - | -
rxn08449_c0: fatty-acid-CoA ligase (dodecanoate transport via vectoral Co-A coupling) | ATP [cytosol] + CoA [cytosol] + H+ [extracellular space] + ddca [extracellular space] => PPi [cytosol] + 2 H+ [cytosol] + AMP [cytosol] + Lauroyl-CoA [cytosol] | several | 6.2.1.2, 6.2.1.3 | - | -
rxn08450_c0: fatty-acid-CoA ligase (tetradecanoate transport via vectoral Co-A coupling) | ATP [cytosol] + CoA [cytosol] + H+ [extracellular space] + Myristic acid [extracellular space] => PPi [cytosol] + 2 H+ [cytosol] + AMP [cytosol] + Myristoyl-CoA [cytosol] | several | 6.2.1.2, 6.2.1.3 | - | -
rxn08451_c0: fatty-acid-CoA ligase (tetradecenoate transport via vectoral Co-A coupling) | ATP [cytosol] + CoA [cytosol] + H+ [extracellular space] + tetradecenoate [extracellular space] => PPi [cytosol] + H+ [cytosol] + AMP [cytosol] + Tetradecenoyl-CoA [cytosol] | several | 6.2.1.2, 6.2.1.3 | - | -
rxn08452_c0: fatty-acid-CoA ligase (hexadecanoate transport via vectoral Co-A coupling) | ATP [cytosol] + CoA [cytosol] + H+ [extracellular space] + Palmitate [extracellular space] => PPi [cytosol] + 2 H+ [cytosol] + AMP [cytosol] + Palmitoyl-CoA [cytosol] | several | 6.2.1.2, 6.2.1.3 | - | -
rxn08453_c0: fatty-acid-CoA ligase (hexadecenoate transport via vectoral Co-A coupling) | ATP [cytosol] + CoA [cytosol] + H+ [extracellular space] + hexadecenoate [extracellular space] => PPi [cytosol] + H+ [cytosol] + AMP [cytosol] + Hexadecenoyl-CoA [cytosol] | several | 6.2.1.2, 6.2.1.3 | - | -
rxn08454_c0: fatty-acid-CoA ligase (octadecanoate transport via vectoral Co-A coupling) | ATP [cytosol] + CoA [cytosol] + H+ [extracellular space] + ocdca [extracellular space] => PPi [cytosol] + 2 H+ [cytosol] + AMP [cytosol] + strcoa [cytosol] | several | 6.2.1.2, 6.2.1.3 | - | -
rxn08455_c0: fatty-acid-CoA ligase (octadecenoate transport via vectoral Co-A coupling) | ATP [cytosol] + CoA [cytosol] + H+ [extracellular space] + octadecenoate [extracellular space] => PPi [cytosol] + H+ [cytosol] + AMP [cytosol] + Octadecenoyl-CoA [cytosol] | several | 6.2.1.2, 6.2.1.3 | - | -
rxn08456_c0: fatty-acid-CoA ligase (hexanoate transport via vectoral Co-A coupling) | ATP [cytosol] + CoA [cytosol] + H+ [extracellular space] + Hexanoate [extracellular space] => PPi [cytosol] + 2 H+ [cytosol] + AMP [cytosol] + Hexanoyl-CoA [cytosol] | several | 6.2.1.2, 6.2.1.3 | - | -
rxn08457_c0: fatty-acid-CoA ligase (octanoate transport via vectoral Co-A coupling) | ATP [cytosol] + CoA [cytosol] + H+ [extracellular space] + octanoate [extracellular space] => PPi [cytosol] + 2 H+ [cytosol] + AMP [cytosol] + Octanoyl-CoA [cytosol] | several | 6.2.1.2, 6.2.1.3 | - | -
rxn09444_c0: octanoyl-CoA ligase | ATP + CoA + octanoate => PPi + H+ + AMP + Octanoyl-CoA | cytosol | 6.2.1.2, 6.2.1.3 | - | -
rxn09447_c0: fatty-acid--CoA ligase (octadecynoate) | ATP + CoA + octadecynoate => PPi + AMP + Octadecynoyl-CoA | cytosol | 6.2.1.2, 6.2.1.3 | - | -
rxn09449_c0: acyl-coenzyme A ligase | ATP + CoA + ocdca => PPi + H+ + AMP + strcoa | cytosol | 6.2.1.2, 6.2.1.3 | - | -
rxn09452_c0: acyl-coenzyme A ligase | ATP + CoA + ddca => PPi + H+ + AMP + Lauroyl-CoA | cytosol | 6.2.1.2, 6.2.1.3 | - | -
rxn09453_c0: fatty-acid--CoA ligase (decanoate), peroxisomal | ATP + CoA + Decanoate => PPi + H+ + AMP + Decanoyl-CoA | cytosol | 6.2.1.2, 6.2.1.3 | - | -
rxn10019_c0: fatty-acid--CoA ligase (Iso-C16:1) | ATP + CoA + Fatty acid (Iso-C16:1) <=> PPi + H+ + AMP + Iso-C16:1 CoA | cytosol | 6.2.1.2, 6.2.1.3 | - | -
rxn10020_c0: fatty-acid--CoA ligase (anteiso-C17:1) | ATP + CoA + Fatty acid (Anteiso-C17:1) <=> PPi + H+ + AMP + Anteiso-C17:1 CoA | cytosol | 6.2.1.2, 6.2.1.3 | - | -
rxn10021_c0: fatty-acid--CoA ligase (Iso-C17:1) | ATP + CoA + Fatty acid (Iso-C17:1) <=> PPi + H+ + AMP + Iso-C17:1 CoA | cytosol | 6.2.1.2, 6.2.1.3 | - | -
rxn10404_c0: fatty-acid--CoA ligase (Iso-C14:0) | ATP + CoA + fa1 => PPi + AMP + Iso-C14:0 CoA | cytosol | 6.2.1.2, 6.2.1.3 | - | -
rxn10405_c0: fatty-acid--CoA ligase (anteiso-C15:0) | ATP + CoA + fa4 => PPi + AMP + Anteiso-C15:0 CoA | cytosol | 6.2.1.2, 6.2.1.3 | - | -
rxn10406_c0: fatty-acid--CoA ligase (Iso-C15:0) | ATP + CoA + fa3 => PPi + AMP + Iso-C15:0 CoA | cytosol | 6.2.1.2, 6.2.1.3 | - | -
rxn10407_c0: fatty-acid--CoA ligase (Iso-C16:0) | ATP + CoA + fa6 => PPi + AMP + Iso-C16:0 CoA | cytosol | 6.2.1.2, 6.2.1.3 | - | -
rxn10409_c0: fatty-acid--CoA ligase (Iso-C17:0) | ATP + CoA + fa11 => PPi + AMP + Iso-C17:0 CoA | cytosol | 6.2.1.2, 6.2.1.3 | - | -
rxn12282_c0: acyl coa transferase (c18:1(c9)) | ATP + CoA + Oleate => PPi + H+ + AMP + cis-octadec-9-enoyl-coa | cytosol | 6.2.1.2, 6.2.1.3 | - | -